Keratan sulfate biosynthesis in Homo sapiens (part 2 of 2)
Subsystem of ecModel_batch (SysBioChalmers/EnzymeConstrained_humanModels), a genome-scale metabolic model of Homo sapiens. It holds 183 reactions and 12 genes.

95. (No2) (HMR_7346No2)
   5.4616e-08 prot_O60909 [extracellular] + pmet_HMR_7346 [Golgi apparatus] -> H+ [Golgi apparatus] + keratan sulfate I biosynthesis, precursor 12 [Golgi apparatus] + UDP [Golgi apparatus]
   Genes: B4GALT2

96. (No3) (HMR_7346No3)
   5.4616e-08 prot_O43286 [extracellular] + pmet_HMR_7346 [Golgi apparatus] -> H+ [Golgi apparatus] + keratan sulfate I biosynthesis, precursor 12 [Golgi apparatus] + UDP [Golgi apparatus]
   Genes: B4GALT5

97. (No4) (HMR_7346No4)
   5.4616e-08 prot_O60512 [extracellular] + pmet_HMR_7346 [Golgi apparatus] -> H+ [Golgi apparatus] + keratan sulfate I biosynthesis, precursor 12 [Golgi apparatus] + UDP [Golgi apparatus]
   Genes: B4GALT3

98. (No2) (HMR_7344No2)
   0.00029869 prot_O43505 [extracellular] + pmet_HMR_7344 [Golgi apparatus] -> H+ [Golgi apparatus] + keratan sulfate I biosynthesis, precursor 10 [Golgi apparatus] + UDP [Golgi apparatus]
   Genes: B4GAT1

99. (No2) (HMR_7343No2)
   5.4616e-08 prot_O60909 [extracellular] + pmet_HMR_7343 [Golgi apparatus] -> H+ [Golgi apparatus] + keratan sulfate I biosynthesis, precursor 9 [Golgi apparatus] + UDP [Golgi apparatus]
   Genes: B4GALT2

100. (No3) (HMR_7343No3)
   5.4616e-08 prot_O43286 [extracellular] + pmet_HMR_7343 [Golgi apparatus] -> H+ [Golgi apparatus] + keratan sulfate I biosynthesis, precursor 9 [Golgi apparatus] + UDP [Golgi apparatus]
   Genes: B4GALT5

101. (No4) (HMR_7343No4)
   5.4616e-08 prot_O60512 [extracellular] + pmet_HMR_7343 [Golgi apparatus] -> H+ [Golgi apparatus] + keratan sulfate I biosynthesis, precursor 9 [Golgi apparatus] + UDP [Golgi apparatus]
   Genes: B4GALT3

102. (No2) (HMR_7341No2)
   0.00029869 prot_O43505 [extracellular] + pmet_HMR_7341 [Golgi apparatus] -> H+ [Golgi apparatus] + keratan sulfate I biosynthesis, precursor 7 [Golgi apparatus] + UDP [Golgi apparatus]
   Genes: B4GAT1

103. (No2) (HMR_7340No2)
   5.4616e-08 prot_O60909 [extracellular] + pmet_HMR_7340 [Golgi apparatus] -> H+ [Golgi apparatus] + keratan sulfate I biosynthesis, precursor 6 [Golgi apparatus] + UDP [Golgi apparatus]
   Genes: B4GALT2

104. (No3) (HMR_7340No3)
   5.4616e-08 prot_O43286 [extracellular] + pmet_HMR_7340 [Golgi apparatus] -> H+ [Golgi apparatus] + keratan sulfate I biosynthesis, precursor 6 [Golgi apparatus] + UDP [Golgi apparatus]
   Genes: B4GALT5

105. (No4) (HMR_7340No4)
   5.4616e-08 prot_O60512 [extracellular] + pmet_HMR_7340 [Golgi apparatus] -> H+ [Golgi apparatus] + keratan sulfate I biosynthesis, precursor 6 [Golgi apparatus] + UDP [Golgi apparatus]
   Genes: B4GALT3

106. (No2) (HMR_7338No2)
   0.00029869 prot_O43505 [extracellular] + pmet_HMR_7338 [Golgi apparatus] -> H+ [Golgi apparatus] + keratan sulfate I biosynthesis, precursor 4 [Golgi apparatus] + UDP [Golgi apparatus]
   Genes: B4GAT1

107. (No2) (HMR_7337No2)
   5.4616e-08 prot_O60909 [extracellular] + pmet_HMR_7337 [Golgi apparatus] -> H+ [Golgi apparatus] + keratan sulfate I biosynthesis, precursor 3 [Golgi apparatus] + UDP [Golgi apparatus]
   Genes: B4GALT2

108. (No3) (HMR_7337No3)
   5.4616e-08 prot_O43286 [extracellular] + pmet_HMR_7337 [Golgi apparatus] -> H+ [Golgi apparatus] + keratan sulfate I biosynthesis, precursor 3 [Golgi apparatus] + UDP [Golgi apparatus]
   Genes: B4GALT5

109. (No4) (HMR_7337No4)
   5.4616e-08 prot_O60512 [extracellular] + pmet_HMR_7337 [Golgi apparatus] -> H+ [Golgi apparatus] + keratan sulfate I biosynthesis, precursor 3 [Golgi apparatus] + UDP [Golgi apparatus]
   Genes: B4GALT3

110. (No2) (HMR_7336No2)
   0.00029869 prot_O43505 [extracellular] + pmet_HMR_7336 [Golgi apparatus] -> H+ [Golgi apparatus] + keratan sulfate I biosynthesis, precursor 2 [Golgi apparatus] + UDP [Golgi apparatus]
   Genes: B4GAT1

111. (No2) (HMR_7335No2)
   pmet_HMR_7335 [Golgi apparatus] + 8.6806e-06 prot_Q11203 [extracellular] -> CMP [Golgi apparatus] + H+ [Golgi apparatus] + keratan sulfate I biosynthesis, precursor 1 [Golgi apparatus]
   Genes: ST3GAL3

112. (arm) (arm_HMR_7442)
   CMP-N-acetylneuraminate + core 2 -> pmet_HMR_7442  (Golgi apparatus)
   Genes: ST3GAL1 or ST3GAL4 or ST3GAL2

113. (No1) (HMR_7442No1)
   8.6806e-06 prot_Q11201 [extracellular] + pmet_HMR_7442 [Golgi apparatus] -> CMP [Golgi apparatus] + H+ [Golgi apparatus] + keratan sulfate II biosynthesis, precursor 1 [Golgi apparatus]
   Genes: ST3GAL1

114. (arm) (arm_HMR_7443)
   keratan sulfate II biosynthesis, precursor 1 + UDP-galactose -> pmet_HMR_7443  (Golgi apparatus)
   Genes: B4GALT1 or B4GALT2 or B4GALT5 or B4GALT3

115. (No1) (HMR_7443No1)
   5.4616e-08 prot_P15291 [extracellular] + pmet_HMR_7443 [Golgi apparatus] -> H+ [Golgi apparatus] + keratan sulfate II biosynthesis, precursor 2 [Golgi apparatus] + UDP [Golgi apparatus]
   Genes: B4GALT1

116. (arm) (arm_HMR_7444)
   keratan sulfate II biosynthesis, precursor 2 + UDP-N-acetylglucosamine -> pmet_HMR_7444  (Golgi apparatus)
   Genes: B3GNT2 or B4GAT1

117. (No1) (HMR_7444No1)
   0.0015694 prot_Q9NY97 [extracellular] + pmet_HMR_7444 [Golgi apparatus] -> H+ [Golgi apparatus] + keratan sulfate II biosynthesis, precursor 3 [Golgi apparatus] + UDP [Golgi apparatus]
   Genes: B3GNT2

118. (arm) (arm_HMR_7445)
   keratan sulfate II biosynthesis, precursor 3 + UDP-galactose -> pmet_HMR_7445  (Golgi apparatus)
   Genes: B4GALT1 or B4GALT2 or B4GALT5 or B4GALT3

119. (No1) (HMR_7445No1)
   5.4616e-08 prot_P15291 [extracellular] + pmet_HMR_7445 [Golgi apparatus] -> H+ [Golgi apparatus] + keratan sulfate II biosynthesis, precursor 4 [Golgi apparatus] + UDP [Golgi apparatus]
   Genes: B4GALT1

120. (arm) (arm_HMR_7446)
   keratan sulfate II biosynthesis, precursor 4 + UDP-N-acetylglucosamine -> pmet_HMR_7446  (Golgi apparatus)
   Genes: B3GNT2 or B4GAT1

121. (No1) (HMR_7446No1)
   0.0015694 prot_Q9NY97 [extracellular] + pmet_HMR_7446 [Golgi apparatus] -> H+ [Golgi apparatus] + keratan sulfate II biosynthesis, precursor 5 [Golgi apparatus] + UDP [Golgi apparatus]
   Genes: B3GNT2

122. (No1) (HMR_7447No1)
   keratan sulfate II biosynthesis, precursor 5 [Golgi apparatus] + PAPS [Golgi apparatus] + 0.00053419 prot_Q9Y4C5 [extracellular] -> H+ [Golgi apparatus] + keratan sulfate II biosynthesis, precursor 6 [Golgi apparatus] + PAP [Golgi apparatus]
   Genes: CHST2

123. (arm) (arm_HMR_7448)
   keratan sulfate II biosynthesis, precursor 6 + UDP-galactose -> pmet_HMR_7448  (Golgi apparatus)
   Genes: B4GALT1 or B4GALT2 or B4GALT5 or B4GALT3

124. (No1) (HMR_7448No1)
   5.4616e-08 prot_P15291 [extracellular] + pmet_HMR_7448 [Golgi apparatus] -> H+ [Golgi apparatus] + keratan sulfate II biosynthesis, precursor 7 [Golgi apparatus] + UDP [Golgi apparatus]
   Genes: B4GALT1

125. (arm) (arm_HMR_7449)
   keratan sulfate II biosynthesis, precursor 7 + UDP-N-acetylglucosamine -> pmet_HMR_7449  (Golgi apparatus)
   Genes: B3GNT2 or B4GAT1

126. (No1) (HMR_7449No1)
   0.0015694 prot_Q9NY97 [extracellular] + pmet_HMR_7449 [Golgi apparatus] -> H+ [Golgi apparatus] + keratan sulfate II biosynthesis, precursor 8 [Golgi apparatus] + UDP [Golgi apparatus]
   Genes: B3GNT2

127. (No1) (HMR_7450No1)
   keratan sulfate II biosynthesis, precursor 8 [Golgi apparatus] + PAPS [Golgi apparatus] + 0.00053419 prot_Q9Y4C5 [extracellular] -> H+ [Golgi apparatus] + keratan sulfate II biosynthesis, precursor 9 [Golgi apparatus] + PAP [Golgi apparatus]
   Genes: CHST2

128. (arm) (arm_HMR_7451)
   keratan sulfate II biosynthesis, precursor 9 + UDP-galactose -> pmet_HMR_7451  (Golgi apparatus)
   Genes: B4GALT1 or B4GALT2 or B4GALT5 or B4GALT3

129. (No1) (HMR_7451No1)
   5.4616e-08 prot_P15291 [extracellular] + pmet_HMR_7451 [Golgi apparatus] -> H+ [Golgi apparatus] + keratan sulfate II biosynthesis, precursor 10 [Golgi apparatus] + UDP [Golgi apparatus]
   Genes: B4GALT1

130. (No1) (HMR_7452No1)
   keratan sulfate II biosynthesis, precursor 10 [Golgi apparatus] + PAPS [Golgi apparatus] + 1.0769 prot_Q9NS84 [extracellular] -> H+ [Golgi apparatus] + keratan sulfate II (core 2-linked) [Golgi apparatus] + PAP [Golgi apparatus]
   Genes: CHST7

131. (No2) (HMR_7451No2)
   5.4616e-08 prot_O60909 [extracellular] + pmet_HMR_7451 [Golgi apparatus] -> H+ [Golgi apparatus] + keratan sulfate II biosynthesis, precursor 10 [Golgi apparatus] + UDP [Golgi apparatus]
   Genes: B4GALT2

132. (No3) (HMR_7451No3)
   5.4616e-08 prot_O43286 [extracellular] + pmet_HMR_7451 [Golgi apparatus] -> H+ [Golgi apparatus] + keratan sulfate II biosynthesis, precursor 10 [Golgi apparatus] + UDP [Golgi apparatus]
   Genes: B4GALT5

133. (No4) (HMR_7451No4)
   5.4616e-08 prot_O60512 [extracellular] + pmet_HMR_7451 [Golgi apparatus] -> H+ [Golgi apparatus] + keratan sulfate II biosynthesis, precursor 10 [Golgi apparatus] + UDP [Golgi apparatus]
   Genes: B4GALT3

134. (No2) (HMR_7449No2)
   0.00029869 prot_O43505 [extracellular] + pmet_HMR_7449 [Golgi apparatus] -> H+ [Golgi apparatus] + keratan sulfate II biosynthesis, precursor 8 [Golgi apparatus] + UDP [Golgi apparatus]
   Genes: B4GAT1

135. (No2) (HMR_7448No2)
   5.4616e-08 prot_O60909 [extracellular] + pmet_HMR_7448 [Golgi apparatus] -> H+ [Golgi apparatus] + keratan sulfate II biosynthesis, precursor 7 [Golgi apparatus] + UDP [Golgi apparatus]
   Genes: B4GALT2

136. (No3) (HMR_7448No3)
   5.4616e-08 prot_O43286 [extracellular] + pmet_HMR_7448 [Golgi apparatus] -> H+ [Golgi apparatus] + keratan sulfate II biosynthesis, precursor 7 [Golgi apparatus] + UDP [Golgi apparatus]
   Genes: B4GALT5

137. (No4) (HMR_7448No4)
   5.4616e-08 prot_O60512 [extracellular] + pmet_HMR_7448 [Golgi apparatus] -> H+ [Golgi apparatus] + keratan sulfate II biosynthesis, precursor 7 [Golgi apparatus] + UDP [Golgi apparatus]
   Genes: B4GALT3

138. (No2) (HMR_7446No2)
   0.00029869 prot_O43505 [extracellular] + pmet_HMR_7446 [Golgi apparatus] -> H+ [Golgi apparatus] + keratan sulfate II biosynthesis, precursor 5 [Golgi apparatus] + UDP [Golgi apparatus]
   Genes: B4GAT1

139. (No2) (HMR_7445No2)
   5.4616e-08 prot_O60909 [extracellular] + pmet_HMR_7445 [Golgi apparatus] -> H+ [Golgi apparatus] + keratan sulfate II biosynthesis, precursor 4 [Golgi apparatus] + UDP [Golgi apparatus]
   Genes: B4GALT2

140. (No3) (HMR_7445No3)
   5.4616e-08 prot_O43286 [extracellular] + pmet_HMR_7445 [Golgi apparatus] -> H+ [Golgi apparatus] + keratan sulfate II biosynthesis, precursor 4 [Golgi apparatus] + UDP [Golgi apparatus]
   Genes: B4GALT5

141. (No4) (HMR_7445No4)
   5.4616e-08 prot_O60512 [extracellular] + pmet_HMR_7445 [Golgi apparatus] -> H+ [Golgi apparatus] + keratan sulfate II biosynthesis, precursor 4 [Golgi apparatus] + UDP [Golgi apparatus]
   Genes: B4GALT3

142. (No2) (HMR_7444No2)
   0.00029869 prot_O43505 [extracellular] + pmet_HMR_7444 [Golgi apparatus] -> H+ [Golgi apparatus] + keratan sulfate II biosynthesis, precursor 3 [Golgi apparatus] + UDP [Golgi apparatus]
   Genes: B4GAT1

143. (No2) (HMR_7443No2)
   5.4616e-08 prot_O60909 [extracellular] + pmet_HMR_7443 [Golgi apparatus] -> H+ [Golgi apparatus] + keratan sulfate II biosynthesis, precursor 2 [Golgi apparatus] + UDP [Golgi apparatus]
   Genes: B4GALT2

144. (No3) (HMR_7443No3)
   5.4616e-08 prot_O43286 [extracellular] + pmet_HMR_7443 [Golgi apparatus] -> H+ [Golgi apparatus] + keratan sulfate II biosynthesis, precursor 2 [Golgi apparatus] + UDP [Golgi apparatus]
   Genes: B4GALT5

145. (No4) (HMR_7443No4)
   5.4616e-08 prot_O60512 [extracellular] + pmet_HMR_7443 [Golgi apparatus] -> H+ [Golgi apparatus] + keratan sulfate II biosynthesis, precursor 2 [Golgi apparatus] + UDP [Golgi apparatus]
   Genes: B4GALT3

146. (No2) (HMR_7442No2)
   0.00047081 prot_Q11206 [extracellular] + pmet_HMR_7442 [Golgi apparatus] -> CMP [Golgi apparatus] + H+ [Golgi apparatus] + keratan sulfate II biosynthesis, precursor 1 [Golgi apparatus]
   Genes: ST3GAL4

147. (No3) (HMR_7442No3)
   8.6806e-06 prot_Q16842 [extracellular] + pmet_HMR_7442 [Golgi apparatus] -> CMP [Golgi apparatus] + H+ [Golgi apparatus] + keratan sulfate II biosynthesis, precursor 1 [Golgi apparatus]
   Genes: ST3GAL2

148. (arm) (arm_HMR_7471)
   core 4 + 2 UDP-galactose -> pmet_HMR_7471  (Golgi apparatus)
   Genes: B4GALT1 or B4GALT2 or B4GALT5 or B4GALT3

149. (No1) (HMR_7471No1)
   1.0923e-07 prot_P15291 [extracellular] + pmet_HMR_7471 [Golgi apparatus] -> 2 H+ [Golgi apparatus] + keratan sulfate II (core 4-linked), biosynthesis, precursor 1 [Golgi apparatus] + 2 UDP [Golgi apparatus]
   Genes: B4GALT1

150. (arm) (arm_HMR_7472)
   CMP-N-acetylneuraminate + keratan sulfate II (core 4-linked), biosynthesis, precursor 1 -> pmet_HMR_7472  (Golgi apparatus)
   Genes: ST3GAL1 or ST3GAL4 or ST3GAL2

151. (No1) (HMR_7472No1)
   8.6806e-06 prot_Q11201 [extracellular] + pmet_HMR_7472 [Golgi apparatus] -> CMP [Golgi apparatus] + H+ [Golgi apparatus] + keratan sulfate II (core 4-linked), biosynthesis, precursor 2 [Golgi apparatus]
   Genes: ST3GAL1

152. (arm) (arm_HMR_7473)
   keratan sulfate II (core 4-linked), biosynthesis, precursor 2 + UDP-N-acetylglucosamine -> pmet_HMR_7473  (Golgi apparatus)
   Genes: B3GNT2 or B4GAT1

153. (No1) (HMR_7473No1)
   0.0015694 prot_Q9NY97 [extracellular] + pmet_HMR_7473 [Golgi apparatus] -> H+ [Golgi apparatus] + keratan sulfate II (core 4-linked), biosynthesis, precursor 3 [Golgi apparatus] + UDP [Golgi apparatus]
   Genes: B3GNT2

154. (arm) (arm_HMR_7474)
   keratan sulfate II (core 4-linked), biosynthesis, precursor 3 + UDP-galactose -> pmet_HMR_7474  (Golgi apparatus)
   Genes: B4GALT1 or B4GALT2 or B4GALT5 or B4GALT3

155. (No1) (HMR_7474No1)
   5.4616e-08 prot_P15291 [extracellular] + pmet_HMR_7474 [Golgi apparatus] -> H+ [Golgi apparatus] + keratan sulfate II (core 4-linked), biosynthesis, precursor 4 [Golgi apparatus] + UDP [Golgi apparatus]
   Genes: B4GALT1

156. (arm) (arm_HMR_7475)
   keratan sulfate II (core 4-linked), biosynthesis, precursor 4 + UDP-N-acetylglucosamine -> pmet_HMR_7475  (Golgi apparatus)
   Genes: B3GNT2 or B4GAT1

157. (No1) (HMR_7475No1)
   0.0015694 prot_Q9NY97 [extracellular] + pmet_HMR_7475 [Golgi apparatus] -> H+ [Golgi apparatus] + keratan sulfate II (core 4-linked), biosynthesis, precursor 5 [Golgi apparatus] + UDP [Golgi apparatus]
   Genes: B3GNT2

158. (No1) (HMR_7476No1)
   keratan sulfate II (core 4-linked), biosynthesis, precursor 5 [Golgi apparatus] + PAPS [Golgi apparatus] + 0.00053419 prot_Q9Y4C5 [extracellular] -> H+ [Golgi apparatus] + keratan sulfate II (core 4-linked), biosynthesis, precursor 6 [Golgi apparatus] + PAP [Golgi apparatus]
   Genes: CHST2

159. (arm) (arm_HMR_7477)
   keratan sulfate II (core 4-linked), biosynthesis, precursor 6 + UDP-galactose -> pmet_HMR_7477  (Golgi apparatus)
   Genes: B4GALT1 or B4GALT2 or B4GALT5 or B4GALT3

160. (No1) (HMR_7477No1)
   5.4616e-08 prot_P15291 [extracellular] + pmet_HMR_7477 [Golgi apparatus] -> H+ [Golgi apparatus] + keratan sulfate II (core 4-linked), biosynthesis, precursor 7 [Golgi apparatus] + UDP [Golgi apparatus]
   Genes: B4GALT1

161. (arm) (arm_HMR_7478)
   keratan sulfate II (core 4-linked), biosynthesis, precursor 7 + UDP-N-acetylglucosamine -> pmet_HMR_7478  (Golgi apparatus)
   Genes: B3GNT2 or B4GAT1

162. (No1) (HMR_7478No1)
   0.0015694 prot_Q9NY97 [extracellular] + pmet_HMR_7478 [Golgi apparatus] -> H+ [Golgi apparatus] + keratan sulfate II (core 4-linked), biosynthesis, precursor 8 [Golgi apparatus] + UDP [Golgi apparatus]
   Genes: B3GNT2

163. (No1) (HMR_7479No1)
   keratan sulfate II (core 4-linked), biosynthesis, precursor 8 [Golgi apparatus] + PAPS [Golgi apparatus] + 0.00053419 prot_Q9Y4C5 [extracellular] -> H+ [Golgi apparatus] + keratan sulfate II (core 4-linked), biosynthesis, precursor 9 [Golgi apparatus] + PAP [Golgi apparatus]
   Genes: CHST2

164. (arm) (arm_HMR_7480)
   keratan sulfate II (core 4-linked), biosynthesis, precursor 9 + UDP-galactose -> pmet_HMR_7480  (Golgi apparatus)
   Genes: B4GALT1 or B4GALT2 or B4GALT5 or B4GALT3

165. (No1) (HMR_7480No1)
   5.4616e-08 prot_P15291 [extracellular] + pmet_HMR_7480 [Golgi apparatus] -> H+ [Golgi apparatus] + keratan sulfate II (core 4-linked), biosynthesis, precursor 10 [Golgi apparatus] + UDP [Golgi apparatus]
   Genes: B4GALT1

166. (No1) (HMR_7481No1)
   keratan sulfate II (core 4-linked), biosynthesis, precursor 10 [Golgi apparatus] + PAPS [Golgi apparatus] + 1.0769 prot_Q9NS84 [extracellular] -> H+ [Golgi apparatus] + keratan sulfate II (core 4-linked) [Golgi apparatus] + PAP [Golgi apparatus]
   Genes: CHST7

167. (No2) (HMR_7480No2)
   5.4616e-08 prot_O60909 [extracellular] + pmet_HMR_7480 [Golgi apparatus] -> H+ [Golgi apparatus] + keratan sulfate II (core 4-linked), biosynthesis, precursor 10 [Golgi apparatus] + UDP [Golgi apparatus]
   Genes: B4GALT2

168. (No3) (HMR_7480No3)
   5.4616e-08 prot_O43286 [extracellular] + pmet_HMR_7480 [Golgi apparatus] -> H+ [Golgi apparatus] + keratan sulfate II (core 4-linked), biosynthesis, precursor 10 [Golgi apparatus] + UDP [Golgi apparatus]
   Genes: B4GALT5

169. (No4) (HMR_7480No4)
   5.4616e-08 prot_O60512 [extracellular] + pmet_HMR_7480 [Golgi apparatus] -> H+ [Golgi apparatus] + keratan sulfate II (core 4-linked), biosynthesis, precursor 10 [Golgi apparatus] + UDP [Golgi apparatus]
   Genes: B4GALT3

170. (No2) (HMR_7478No2)
   0.00029869 prot_O43505 [extracellular] + pmet_HMR_7478 [Golgi apparatus] -> H+ [Golgi apparatus] + keratan sulfate II (core 4-linked), biosynthesis, precursor 8 [Golgi apparatus] + UDP [Golgi apparatus]
   Genes: B4GAT1

171. (No2) (HMR_7477No2)
   5.4616e-08 prot_O60909 [extracellular] + pmet_HMR_7477 [Golgi apparatus] -> H+ [Golgi apparatus] + keratan sulfate II (core 4-linked), biosynthesis, precursor 7 [Golgi apparatus] + UDP [Golgi apparatus]
   Genes: B4GALT2

172. (No3) (HMR_7477No3)
   5.4616e-08 prot_O43286 [extracellular] + pmet_HMR_7477 [Golgi apparatus] -> H+ [Golgi apparatus] + keratan sulfate II (core 4-linked), biosynthesis, precursor 7 [Golgi apparatus] + UDP [Golgi apparatus]
   Genes: B4GALT5

173. (No4) (HMR_7477No4)
   5.4616e-08 prot_O60512 [extracellular] + pmet_HMR_7477 [Golgi apparatus] -> H+ [Golgi apparatus] + keratan sulfate II (core 4-linked), biosynthesis, precursor 7 [Golgi apparatus] + UDP [Golgi apparatus]
   Genes: B4GALT3

174. (No2) (HMR_7475No2)
   0.00029869 prot_O43505 [extracellular] + pmet_HMR_7475 [Golgi apparatus] -> H+ [Golgi apparatus] + keratan sulfate II (core 4-linked), biosynthesis, precursor 5 [Golgi apparatus] + UDP [Golgi apparatus]
   Genes: B4GAT1

175. (No2) (HMR_7474No2)
   5.4616e-08 prot_O60909 [extracellular] + pmet_HMR_7474 [Golgi apparatus] -> H+ [Golgi apparatus] + keratan sulfate II (core 4-linked), biosynthesis, precursor 4 [Golgi apparatus] + UDP [Golgi apparatus]
   Genes: B4GALT2

176. (No3) (HMR_7474No3)
   5.4616e-08 prot_O43286 [extracellular] + pmet_HMR_7474 [Golgi apparatus] -> H+ [Golgi apparatus] + keratan sulfate II (core 4-linked), biosynthesis, precursor 4 [Golgi apparatus] + UDP [Golgi apparatus]
   Genes: B4GALT5

177. (No4) (HMR_7474No4)
   5.4616e-08 prot_O60512 [extracellular] + pmet_HMR_7474 [Golgi apparatus] -> H+ [Golgi apparatus] + keratan sulfate II (core 4-linked), biosynthesis, precursor 4 [Golgi apparatus] + UDP [Golgi apparatus]
   Genes: B4GALT3

178. (No2) (HMR_7473No2)
   0.00029869 prot_O43505 [extracellular] + pmet_HMR_7473 [Golgi apparatus] -> H+ [Golgi apparatus] + keratan sulfate II (core 4-linked), biosynthesis, precursor 3 [Golgi apparatus] + UDP [Golgi apparatus]
   Genes: B4GAT1

179. (No2) (HMR_7472No2)
   0.00047081 prot_Q11206 [extracellular] + pmet_HMR_7472 [Golgi apparatus] -> CMP [Golgi apparatus] + H+ [Golgi apparatus] + keratan sulfate II (core 4-linked), biosynthesis, precursor 2 [Golgi apparatus]
   Genes: ST3GAL4

180. (No3) (HMR_7472No3)
   8.6806e-06 prot_Q16842 [extracellular] + pmet_HMR_7472 [Golgi apparatus] -> CMP [Golgi apparatus] + H+ [Golgi apparatus] + keratan sulfate II (core 4-linked), biosynthesis, precursor 2 [Golgi apparatus]
   Genes: ST3GAL2

181. (No2) (HMR_7471No2)
   1.0923e-07 prot_O60909 [extracellular] + pmet_HMR_7471 [Golgi apparatus] -> 2 H+ [Golgi apparatus] + keratan sulfate II (core 4-linked), biosynthesis, precursor 1 [Golgi apparatus] + 2 UDP [Golgi apparatus]
   Genes: B4GALT2

182. (No3) (HMR_7471No3)
   1.0923e-07 prot_O43286 [extracellular] + pmet_HMR_7471 [Golgi apparatus] -> 2 H+ [Golgi apparatus] + keratan sulfate II (core 4-linked), biosynthesis, precursor 1 [Golgi apparatus] + 2 UDP [Golgi apparatus]
   Genes: B4GALT5

183. (No4) (HMR_7471No4)
   1.0923e-07 prot_O60512 [extracellular] + pmet_HMR_7471 [Golgi apparatus] -> 2 H+ [Golgi apparatus] + keratan sulfate II (core 4-linked), biosynthesis, precursor 1 [Golgi apparatus] + 2 UDP [Golgi apparatus]
   Genes: B4GALT3